Escherichia coli str. K-12 substr. MG1655 merged with RP_model_1_1 (brsynth/rptools): metacyc:3-hydroxypropanoate/4-hydroxybutanate cycle
Organism: Escherichia coli K-12
7 reactions and 10 genes.
The model file names no subsystems; reactions are grouped by the subsystem or pathway that their identifiers have in BiGG, VMH, KEGG or MetaCyc, so a group may be only a fragment of its pathway.

1. R2460D271, EC 4.2.1.150, 4.2.1.17, 4.2.1.55
   H2O + (2E)-butenoyl-CoA ⇌ (3S)-hydroxybutanoyl-CoA  (cytoplasm)
   Genes: FADB_ECOLI or FADJ_ECOLI

2. RDE884053, EC 1.1.1.35
   (3S)-hydroxybutanoyl-CoA + NAD(+) → H(+) + NADH + acetoacetyl-CoA  (cytoplasm)
   Genes: FADB_ECOLI or FADJ_ECOLI

3. R43732CB3_1, EC 2.3.1.9
   CoA + acetoacetyl-CoA ⇌ 2 acetyl-CoA  (cytoplasm)
   Genes: ATOB_ECOLI

4. R1BD00C68, EC 6.4.1.2
   acetyl-CoA + ATP + hydrogencarbonate → H(+) + malonyl-CoA + ADP + phosphate  (cytoplasm)
   Genes: ACCA_ECOLI and ACCC_ECOLI and ACCD_ECOLI and BCCP_ECOLI

5. R43732CB3_2, EC 2.3.1.9
   CoA + acetoacetyl-CoA → 2 acetyl-CoA  (cytoplasm)
   Genes: FADA_ECOLI or FADI_ECOLI

6. RD0011019, EC 5.4.99.2
   succinyl-CoA → (R)-methylmalonyl-CoA  (cytoplasm)
   Genes: SCPA_ECOLI

7. REA0C78B9, EC 5.1.99.1
   (R)-methylmalonyl-CoA ⇌ (S)-methylmalonyl-CoA  (cytoplasm)

Genes: ACCA_ECOLI, ACCC_ECOLI, ACCD_ECOLI, BCCP_ECOLI, FADB_ECOLI, FADJ_ECOLI, ATOB_ECOLI, FADA_ECOLI, FADI_ECOLI, SCPA_ECOLI